AGORA2 Streptococcus pneumoniae SV35, a genome-scale metabolic model of Streptococcus pneumoniae SV35: subsystems with one or two reactions

Benzoate degradation
- 2-Hydroxymuconate <=> 4-Oxalocrotonate in the cytosol. 4-oxalocrotonate tautomerase (EC 5.3.2.6), encoded by CGSSPSV35_RS09055.

Butanoate metabolism
- (S)-2-Acetolactate + H+ => (R)-Acetoin + CO2 in the cytosol. acetolactate decarboxylase (EC 4.1.1.5), encoded by CGSSPSV35_RS10960.
- (R)-Acetoin + CoA + NAD+ <=> Acetaldehyde + Acetyl-CoA + H+ + NADH in the cytosol. acetoin dehydrogenase complex (EC 2.3.1.190), encoded by CGSSPSV35_RS09640 and CGSSPSV35_RS09630 and CGSSPSV35_RS09645 and CGSSPSV35_RS09635.

Fatty acid oxidation
- acyl carrier protein + Acetyl-CoA <=> Acetyl-ACP + CoA in the cytosol. Acetyl Coenzyme A Acp Transacylase (EC 2.3.1.38), encoded by CGSSPSV35_RS06495 and CGSSPSV35_RS06520.
- acyl carrier protein + Malonyl-CoA <=> CoA + Malonyl-[acyl-carrier protein] in the cytosol. Malonyl Coenzyme A-Acp Transacylase (EC 2.3.1.85), encoded by CGSSPSV35_RS06510.

Ascorbate and aldarate metabolism
- L-ascorbate-6-phosphate + H2O => 3-keto-L-gulonate-6-phosphate + H+ in the cytosol. L-ascorbate 6-phosphate lactonase (EC 3.1.1.-), encoded by CGSSPSV35_RS13235.

Biotin metabolism
- Holocarboxylase (biotin covalent bound to Lys residue of apoC) + ATP + Bicarbonate => ADP + Carboxybiotin-carboxyl-carrier protein + H+ + phosphate in the cytosol. biotin-carboxyl-carrier-protein:carbon-dioxide ligase (ADP-forming), encoded by CGSSPSV35_RS04675 and unknown gene and CGSSPSV35_RS06525 and CGSSPSV35_RS06535.

Citric acid cycle
- 2-Demethylmenaquinol 8 + Fumarate => 2-Demethylmenaquinone 8 + Succinate in the cytosol. fumarate reductase (EC 1.3.99.1), no gene assigned.

Nucleotide sugar metabolism
- dTTP + D-Glucose 1-phosphate + H+ => dTDP-glucose(2-) + Diphosphate in the cytosol. Glucose-1-Phosphate Thymidylyltransferase (EC 2.7.7.24), encoded by CGSSPSV35_RS06215.
- dTDP-glucose(2-) => dTDP-4-dehydro-6-deoxy-alpha-D-glucose(2-) + H2O in the cytosol. DTDPglucose 4, 6-Dehydratase (EC 4.2.1.46), encoded by CGSSPSV35_RS06225.

Lipopolysaccharide biosynthesis
- phosphate + Sucrose <=> D-Fructose + D-Glucose 1-phosphate in the cytosol. Glucosyltransferase IV, reversible (EC 2.4.1.-), encoded by CGSSPSV35_RS04640.

tRNA Charging
- L-Glutamyl-tRNA(Glu) + H+ + NADPH => L-Glutamate 1-semialdehyde + NADP+ + tRNA (Glu) in the cytosol. glutamyl-tRNA reductase (EC 1.2.1.70), no gene assigned.
- ATP + L-glutamate + tRNA (Glu) => AMP + L-Glutamyl-tRNA(Glu) + Diphosphate in the cytosol. Glutamyl-tRNA synthetase (EC 6.1.1.17), encoded by CGSSPSV35_RS03840.

Miscellaneous
- CO2 + H2O <=> H+ + Bicarbonate in the cytosol. Carboxylic Acid Dissociation (EC 4.2.1.1), encoded by CGSSPSV35_RS04790.

Biosynthesis of siderophore group nonribosomal peptides
- H2O + Isochorismate => 2,3-Dihydro-2,3-dihydroxybenzoate + Pyruvate in the cytosol. isochorismatase (EC 3.3.2.1), encoded by CGSSPSV35_RS12515.

Glyoxylate and dicarboxylate metabolism
- 2-phosphonatoglycolate(3-) + H2O => glycolate + phosphate in the cytosol. Phosphoglycolate Phosphatase (EC 3.1.3.18), encoded by CGSSPSV35_RS05140.

Oxidative phosphorylation
- H2O + Diphosphate => H+ + 2 phosphate in the cytosol. Inorganic Diphosphatase (EC 3.6.1.1), encoded by CGSSPSV35_RS11570.

Lipoate metabolism
- ATP + Lipoate <=> lipoyl-AMP(1-) + Diphosphate in the cytosol. RE1944 (EC 2.3.1.65), encoded by CGSSPSV35_RS09625.

ROS detoxification
- 2 H+ + 2 superoxide => Hydrogen peroxide + O2 in the cytosol. Superoxide Dismutase (EC 1.15.1.1), encoded by CGSSPSV35_RS07840.
- Hydrogen peroxide + Reduced thioredoxin => 2 H2O + Oxidized thioredoxin in the cytosol. hydrogen peroxide reductase (thioredoxin) (EC 1.11.1.7), encoded by CGSSPSV35_RS04090.

Others
- H2O + Peptide-L-methionine + Oxidized thioredoxin <=> Peptide-L-methionine (R)-S-oxide + Reduced thioredoxin in the cytosol. Peptide-methionine thioredoxin-disulfide S-oxidoreductase, encoded by CGSSPSV35_RS07395 or CGSSPSV35_RS10815.

Sulfur metabolism
- H+ + NADPH + Oxidized thioredoxin <=> NADP+ + Reduced thioredoxin in the cytosol. Thioredoxin reductase (EC 1.8.1.9), encoded by CGSSPSV35_RS11235 or CGSSPSV35_RS11710.

Methane metabolism
- formaldehyde + D-xylulose 5-phosphate(2-) <=> glycerone + Glyceraldehyde 3-phosphate in the cytosol. D-Xylulose-5-phosphate:formaldehyde glycolaldehydetransferase, no gene assigned.

Unassigned
- ATP + D-glycerate => 3-Phospho-D-glycerate + ADP + H+ in the cytosol. ATP:(R)-Glycerate 3-Phosphotransferase Ec:2.7.1.31, encoded by CGSSPSV35_RS06995 or CGSSPSV35_RS12565 or CGSSPSV35_RS09550.